A KEGG organism pathway
Organism: Kaistella carnis (Prokaryotes > Bacteria > Bacteroidota > Kaistella) (part 4 of 6)
Derived from the reference map by orthology, which does not show that the pathway is active here.

## Reaction sequence 54 (genes listed for only part of it)
Step 2: Nitrite <=> Nitric oxide. Nitric oxide + H2O + Ferricytochrome c <=> Nitrite + Ferrocytochrome c + H+ (R00783, EC 1.7.2.1). Catalysed by nitrite reductase (NO-forming): nirK (EIB73_07990). Alternatively: Nitric oxide + H2O + Oxidized azurin <=> Nitrite + Reduced azurin + H+ (R00785, EC 1.7.2.1). Catalysed by nitrite reductase (NO-forming): nirK.
Step 3: Nitric oxide <=> Nitrous oxide. Reaction R00294. No gene is listed for this step.
Step 4: Nitrous oxide <=> Nitrogen. Nitrogen + 2 Ferricytochrome c + H2O <=> Nitrous oxide + 2 Ferrocytochrome c + 2 H+ (R02804, EC 1.7.2.4). Catalysed by nitrous-oxide reductase: nosZ (EIB73_07425).

## Reaction sequence 55 (genes listed for only part of it)
Step 1: UDP-N-acetyl-alpha-D-glucosamine <=> UDP-N-acetyl-2-amino-2-deoxy-D-glucuronate. Reaction R00421 (EIB73_13425), as in step 1 of reaction sequence 25.
Step 2: UDP-N-acetyl-2-amino-2-deoxy-D-glucuronate <=> UDP-2-acetamido-2-deoxy-alpha-D-ribo-hex-3-uluronate. UDP-N-acetyl-2-amino-2-deoxy-D-glucuronate + NAD+ <=> UDP-2-acetamido-2-deoxy-alpha-D-ribo-hex-3-uluronate + NADH + H+ (R10140, EC 1.1.1.335). Catalysed by UDP-N-acetyl-2-amino-2-deoxyglucuronate dehydrogenase: EIB73_13630.
Step 3: UDP-2-acetamido-2-deoxy-alpha-D-ribo-hex-3-uluronate <=> UDP-2-acetamido-3-amino-2,3-dideoxy-alpha-D-glucuronate. UDP-2-acetamido-2-deoxy-alpha-D-ribo-hex-3-uluronate + L-Glutamate <=> UDP-2-acetamido-3-amino-2,3-dideoxy-alpha-D-glucuronate + 2-Oxoglutarate (R10141, EC 2.6.1.98). Catalysed by UDP-2-acetamido-2-deoxy-ribo-hexuluronate aminotransferase: EIB73_00440.
Step 4: UDP-2-acetamido-3-amino-2,3-dideoxy-alpha-D-glucuronate <=> UDP-2,3-diacetamido-2,3-dideoxy-alpha-D-glucuronate. Reaction R10100. No gene is listed for this step.
Step 5: UDP-2,3-diacetamido-2,3-dideoxy-alpha-D-glucuronate <=> UDP-2,3-diacetamido-2,3-dideoxy-alpha-D-mannuronate. Reaction R09600. No gene is listed for this step.

## Reaction sequence 56 (genes listed for only part of it)
Step 1: 1,6-Anhydro-N-acetyl-beta-muramate <=> N-Acetylmuramic acid 6-phosphate. ATP + 1,6-Anhydro-N-acetyl-beta-muramate + H2O <=> ADP + N-Acetylmuramic acid 6-phosphate (R12755, EC 2.7.1.170). Catalysed by anhydro-N-acetylmuramic acid kinase: EIB73_02840.
Step 2: N-Acetylmuramic acid 6-phosphate <=> N-Acetylmuramate. Reaction R11785. No gene is listed for this step.
Step 3: N-Acetylmuramate <=> N-Acetylmuramic acid alpha-1-phosphate. N-Acetylmuramate + ATP <=> N-Acetylmuramic acid alpha-1-phosphate + ADP (R11024, EC 2.7.1.221). Catalysed by N-acetylmuramate 1-kinase: EIB73_09340.
Step 4: N-Acetylmuramic acid alpha-1-phosphate <=> UDP-N-acetylmuramate. N-Acetylmuramic acid alpha-1-phosphate + UTP <=> UDP-N-acetylmuramate + Diphosphate (R11025, EC 2.7.7.99). Catalysed by N-acetyl-alpha-D-muramate 1-phosphate uridylyltransferase: EIB73_09350.

## Reaction sequence 57 (genes listed for only part of it)
Step 1: 3-Phospho-D-glycerate <=> 3-Phosphonooxypyruvate. 3-Phospho-D-glycerate + NAD+ <=> 3-Phosphonooxypyruvate + NADH + H+ (R01513, EC 1.1.1.95). Catalysed by D-3-phosphoglycerate dehydrogenase / 2-oxoglutarate reductase: EIB73_04265, EIB73_11470, EIB73_14940.
Step 2: 3-Phosphonooxypyruvate <=> O-Phospho-L-serine. O-Phospho-L-serine + 2-Oxoglutarate <=> 3-Phosphonooxypyruvate + L-Glutamate (R04173, EC 2.6.1.52). Catalysed by phosphoserine aminotransferase: serC (EIB73_04260).
Step 3: O-Phospho-L-serine <=> L-Serine. Reaction R00582. No gene is listed for this step.

## Reaction sequence 58 (genes listed for only part of it)
Step 1: L-Arginine <=> Agmatine. L-Arginine <=> Agmatine + CO2 (R00566, EC 4.1.1.19). Catalysed by arginine decarboxylase: EIB73_08815.
Step 2: Agmatine <=> Putrescine. Agmatine + H2O <=> Putrescine + Urea (R01157, EC 3.5.3.11). Catalysed by agmatinase: speB (EIB73_08785).
Step 3: New starting compound: S-Adenosyl-L-methionine <=> S-Adenosylmethioninamine. Reaction R00178. No gene is listed for this step.
Step 4: S-Adenosylmethioninamine + Putrescine <=> Spermidine. Reaction R01920. No gene is listed for this step.

## Reaction sequence 59 (genes listed for only part of it)
Step 1: Putrescine <=> N-Acetylputrescine. Reaction R01156. No gene is listed for this step.
Step 2: N-Acetylputrescine <=> N4-Acetylaminobutanal. N-Acetylputrescine + H2O + Oxygen <=> N4-Acetylaminobutanal + Ammonia + Hydrogen peroxide (R04025, EC 1.4.3.4). Catalysed by monoamine oxidase: EIB73_01380.
Step 3: N4-Acetylaminobutanal <=> 4-Acetamidobutanoate. N4-Acetylaminobutanal + NAD+ + H2O <=> 4-Acetamidobutanoate + NADH + H+ (R05050, EC 1.2.1.3). Catalysed by aldehyde dehydrogenase (NAD+): EIB73_00960, EIB73_14005.
Step 4: 4-Acetamidobutanoate <=> 4-Aminobutanoate. Reaction R01987. No gene is listed for this step.

## Reaction sequence 60 (genes listed for only part of it)
Step 1: Propanoyl-CoA <=> (S)-Methylmalonyl-CoA. Reaction R01859. No gene is listed for this step.
Step 2: (S)-Methylmalonyl-CoA <=> (R)-Methylmalonyl-CoA. (R)-Methylmalonyl-CoA <=> (S)-Methylmalonyl-CoA (R02765, EC 5.1.99.1). Catalysed by methylmalonyl-CoA/ethylmalonyl-CoA epimerase: mce (EIB73_04885).
Step 3: (R)-Methylmalonyl-CoA <=> Succinyl-CoA (R00833, EC 5.4.99.2). Catalysed by methylmalonyl-CoA mutase: EIB73_03740, EIB73_11005.

## Reaction sequence 61
Step 1: Starch <=> D-Glucose 1-phosphate. Starch + Orthophosphate <=> Amylose + D-Glucose 1-phosphate (R02111, EC 2.4.1.1). Catalysed by glycogen phosphorylase: glgP (EIB73_04670); 4-alpha-glucanotransferase: EIB73_13000.
Step 2: D-Glucose 1-phosphate <=> D-Glucose 6-phosphate (R08639, EC 5.4.2.2). Catalysed by phosphoglucomutase: EIB73_02230.

## Reaction sequence 62 (genes listed for only part of it)
Step 1: GMP <=> Guanosine. GMP + H2O <=> Guanosine + Orthophosphate (R01227, EC 3.1.3.5). Catalysed by 5'-nucleotidase: EIB73_00610, EIB73_14395; 5'/3'-nucleotidase: surE (EIB73_10305).
Step 2: Guanosine <=> Guanine. Guanosine + Orthophosphate <=> Guanine + alpha-D-Ribose 1-phosphate (R02147, EC 2.4.2.1). Catalysed by purine-nucleoside phosphorylase: EIB73_07825; purine-nucleoside phosphorylase: deoD (EIB73_11775).
Step 3: Guanine <=> Xanthine. Reaction R01676. No gene is listed for this step.
Step 4: Xanthine <=> Urate. Reaction R02103 or R02107. No gene is listed for this step.

## Reaction sequence 63 (genes listed for only part of it)
Step 1: Lycopene <=> delta-Carotene. Reaction R06963. No gene is listed for this step.
Step 2: delta-Carotene <=> alpha-Carotene (R06962, EC 5.5.1.19). Catalysed by lycopene beta-cyclase: EIB73_04130.
Step 3: alpha-Carotene <=> Zeinoxanthin. alpha-Carotene + 2 Reduced ferredoxin + H+ + Oxygen <=> Zeinoxanthin + 2 Oxidized ferredoxin + H2O (R07530, EC 1.14.15.24). Catalysed by beta-carotene 3-hydroxylase: EIB73_01780.
Step 4: Zeinoxanthin <=> Lutein. Reaction R07531. No gene is listed for this step.

## Further reactions
* (S)-3-Hydroxyhexadecanoyl-CoA <=> 3-Oxopalmitoyl-CoA. (S)-3-Hydroxyhexadecanoyl-CoA + NAD+ <=> 3-Oxopalmitoyl-CoA + NADH + H+ (R04737, EC 1.1.1.35). Catalysed by 3-hydroxyacyl-CoA dehydrogenase: EIB73_05985; 3-hydroxyacyl-CoA dehydrogenase: EIB73_03790.
* 3-Oxopalmitoyl-CoA <=> Tetradecanoyl-CoA + Acetyl-CoA. Tetradecanoyl-CoA + Acetyl-CoA <=> CoA + 3-Oxopalmitoyl-CoA (R03991, EC 2.3.1.16). Catalysed by acetyl-CoA acyltransferase: EIB73_03795.
* (S)-3-Hydroxytetradecanoyl-CoA <=> 3-Oxotetradecanoyl-CoA. (S)-3-Hydroxytetradecanoyl-CoA + NAD+ <=> 3-Oxotetradecanoyl-CoA + NADH (R04739, EC 1.1.1.35). Catalysed by 3-hydroxyacyl-CoA dehydrogenase: EIB73_05985; 3-hydroxyacyl-CoA dehydrogenase: EIB73_03790.
* 3-Oxotetradecanoyl-CoA <=> Lauroyl-CoA + Acetyl-CoA. Lauroyl-CoA + Acetyl-CoA <=> CoA + 3-Oxotetradecanoyl-CoA (R03858, EC 2.3.1.16). Catalysed by acetyl-CoA acyltransferase: EIB73_03795.
* (S)-3-Hydroxydodecanoyl-CoA <=> 3-Oxododecanoyl-CoA. (S)-3-Hydroxydodecanoyl-CoA + NAD+ <=> 3-Oxododecanoyl-CoA + NADH + H+ (R04741, EC 1.1.1.35). Catalysed by 3-hydroxyacyl-CoA dehydrogenase: EIB73_05985; 3-hydroxyacyl-CoA dehydrogenase: EIB73_03790.
* 3-Oxododecanoyl-CoA <=> Decanoyl-CoA + Acetyl-CoA. Decanoyl-CoA + Acetyl-CoA <=> CoA + 3-Oxododecanoyl-CoA (R04742, EC 2.3.1.16). Catalysed by acetyl-CoA acyltransferase: EIB73_03795.
* (S)-Hydroxydecanoyl-CoA <=> 3-Oxodecanoyl-CoA. (S)-Hydroxydecanoyl-CoA + NAD+ <=> 3-Oxodecanoyl-CoA + NADH + H+ (R04743, EC 1.1.1.35). Catalysed by 3-hydroxyacyl-CoA dehydrogenase: EIB73_05985; 3-hydroxyacyl-CoA dehydrogenase: EIB73_03790.
* 3-Oxodecanoyl-CoA <=> Octanoyl-CoA + Acetyl-CoA. Octanoyl-CoA + Acetyl-CoA <=> CoA + 3-Oxodecanoyl-CoA (R03778, EC 2.3.1.16). Catalysed by acetyl-CoA acyltransferase: EIB73_03795.
* (S)-3-Hydroxyoctanoyl-CoA <=> 3-Oxooctanoyl-CoA. (S)-3-Hydroxyoctanoyl-CoA + NAD+ <=> 3-Oxooctanoyl-CoA + NADH + H+ (R04745, EC 1.1.1.35). Catalysed by 3-hydroxyacyl-CoA dehydrogenase: EIB73_05985; 3-hydroxyacyl-CoA dehydrogenase: EIB73_03790.
* 3-Oxooctanoyl-CoA <=> Hexanoyl-CoA + Acetyl-CoA. Hexanoyl-CoA + Acetyl-CoA <=> CoA + 3-Oxooctanoyl-CoA (R04747, EC 2.3.1.16). Catalysed by acetyl-CoA acyltransferase: EIB73_03795.
* (S)-Hydroxyhexanoyl-CoA <=> 3-Oxohexanoyl-CoA. (S)-Hydroxyhexanoyl-CoA + NAD+ <=> 3-Oxohexanoyl-CoA + NADH + H+ (R04748, EC 1.1.1.35). Catalysed by 3-hydroxyacyl-CoA dehydrogenase: EIB73_05985; 3-hydroxyacyl-CoA dehydrogenase: EIB73_03790.
* 3-Oxohexanoyl-CoA <=> Butanoyl-CoA + Acetyl-CoA. Acetyl-CoA + Butanoyl-CoA <=> CoA + 3-Oxohexanoyl-CoA (R01177, EC 2.3.1.16, 2.3.1.9). Catalysed by acetyl-CoA C-acetyltransferase: EIB73_03665; acetyl-CoA acyltransferase: EIB73_03795.
* Crotonoyl-CoA <=> (S)-3-Hydroxybutanoyl-CoA. (S)-3-Hydroxybutanoyl-CoA <=> Crotonoyl-CoA + H2O (R03026, EC 4.2.1.150). Catalysed by short-chain-enoyl-CoA hydratase: EIB73_11540.
* (S)-3-Hydroxybutanoyl-CoA <=> Acetoacetyl-CoA. (S)-3-Hydroxybutanoyl-CoA + NAD+ <=> Acetoacetyl-CoA + NADH + H+ (R01975, EC 1.1.1.35). Catalysed by 3-hydroxyacyl-CoA dehydrogenase: EIB73_05985; 3-hydroxyacyl-CoA dehydrogenase: EIB73_03790.
* Delta7-Avenasterol <=> 5-Dehydroavenasterol. Delta7-Avenasterol + 2 Ferrocytochrome b5 + Oxygen + 2 H+ <=> 5-Dehydroavenasterol + 2 Ferricytochrome b5 + 2 H2O (R07486, EC 1.14.19.20). Catalysed by Delta7-sterol 5-desaturase: EIB73_06205.
* Episterol <=> 5-Dehydroepisterol. Episterol + 2 Ferrocytochrome b5 + Oxygen + 2 H+ <=> 5-Dehydroepisterol + 2 Ferricytochrome b5 + 2 H2O (R07491, EC 1.14.19.20). Catalysed by Delta7-sterol 5-desaturase: EIB73_06205.
* Lathosterol <=> 7-Dehydrocholesterol. Lathosterol + 2 Ferrocytochrome b5 + Oxygen + 2 H+ <=> 7-Dehydrocholesterol + 2 Ferricytochrome b5 + 2 H2O (R07215, EC 1.14.19.20). Catalysed by Delta7-sterol 5-desaturase: EIB73_06205.
* 3-Oxo-OPC8-CoA <=> OPC6-CoA. OPC6-CoA + Acetyl-CoA <=> CoA + 3-Oxo-OPC8-CoA (R07891, EC 2.3.1.16). Catalysed by acetyl-CoA acyltransferase: EIB73_03795.
* 3-Oxo-OPC6-CoA <=> OPC4-CoA. OPC4-CoA + Acetyl-CoA <=> CoA + 3-Oxo-OPC6-CoA (R07895, EC 2.3.1.16). Catalysed by acetyl-CoA acyltransferase: EIB73_03795.
* 3-Oxo-OPC4-CoA <=> (+)-7-Isojasmonic acid CoA. (+)-7-Isojasmonic acid CoA + Acetyl-CoA <=> CoA + 3-Oxo-OPC4-CoA (R07899, EC 2.3.1.16). Catalysed by acetyl-CoA acyltransferase: EIB73_03795.
* (2S)-Ethylmalonyl-CoA <=> (2R)-Ethylmalonyl-CoA (R09979, EC 5.1.99.1). Catalysed by methylmalonyl-CoA/ethylmalonyl-CoA epimerase: mce.
* 2-Oxoglutarate <=> L-Glutamate. L-Glutamate + NADP+ + H2O <=> 2-Oxoglutarate + Ammonia + NADPH + H+ (R00248, EC 1.4.1.4). Catalysed by glutamate dehydrogenase (NADP+): EIB73_10725.
* D-Erythrose 4-phosphate + Glycerone phosphate <=> Sedoheptulose 1,7-bisphosphate. Sedoheptulose 1,7-bisphosphate <=> Glycerone phosphate + D-Erythrose 4-phosphate (R01829, EC 4.1.2.13). Catalysed by fructose-bisphosphate aldolase, class II: EIB73_09825; fructose-bisphosphate aldolase, class I: EIB73_11965.
* 5-Oxopentanoate <=> Glutarate. 5-Oxopentanoate + NAD+ + H2O <=> Glutarate + NADH + H+ (R02401, EC 1.2.1.20). Catalysed by succinate-semialdehyde dehydrogenase / glutarate-semialdehyde dehydrogenase: EIB73_03835, EIB73_06955.
* Glutaryl-CoA <=> Crotonoyl-CoA. Glutaryl-CoA + Electron-transferring flavoprotein <=> Crotonoyl-CoA + Reduced electron-transferring flavoprotein + CO2 (R02488, EC 1.3.8.6). Catalysed by glutaryl-CoA dehydrogenase: EIB73_02585, EIB73_05860.
* L-2-Aminoadipate 6-semialdehyde <=> L-2-Aminoadipate (R13037). Catalysed by L-aminoadipate-semialdehyde dehydrogenase: EIB73_04355.
* Uridine <=> alpha-D-Ribose 1-phosphate. Uridine + Orthophosphate <=> Uracil + alpha-D-Ribose 1-phosphate (R01876, EC 2.4.2.3). Catalysed by uridine phosphorylase: EIB73_09480.
* Thiamin monophosphate <=> Thiamin diphosphate. ATP + Thiamin monophosphate <=> ADP + Thiamin diphosphate (R00617, EC 2.7.4.16). Catalysed by thiamine-monophosphate kinase: thiL (EIB73_09700).
* 2-Methoxy-6-all-trans-polyprenyl-1,4-benzoquinol <=> 5-Methoxy-2-methyl-3-(all-trans-polyprenyl)benzene-1,4-diol. S-Adenosyl-L-methionine + 2-Methoxy-6-all-trans-polyprenyl-1,4-benzoquinol <=> S-Adenosyl-L-homocysteine + 5-Methoxy-2-methyl-3-(all-trans-polyprenyl)benzene-1,4-diol (R09737, EC 2.1.1.201). Catalysed by demethylmenaquinone methyltransferase / 2-methoxy-6-polyprenyl-1,4-benzoquinol methylase: ubiE.
* Cob(II)yrinate a,c diamide <=> Adenosyl cobyrinate a,c diamide. 2 ATP + 2 Cob(II)yrinate a,c diamide + [Reduced NADPH---hemoprotein reductase] <=> 2 Triphosphate + 2 Adenosyl cobyrinate a,c diamide + [Oxidized NADPH---hemoprotein reductase] (R12184, EC 2.5.1.17). Catalysed by cob(I)alamin adenosyltransferase: EIB73_08825.
* 2-Hydroxy-6-ketononatrienedioate <=> 2-Hydroxy-2,4-pentadienoate. 2-Hydroxy-6-ketononatrienedioate + H2O <=> 2-Hydroxy-2,4-pentadienoate + Fumarate (R06789, EC 3.7.1.14). Catalysed by 2-hydroxy-6-oxonona-2,4-dienedioate hydrolase: EIB73_10025.
* Coproporphyrin III <=> Fe-coproporphyrin III. Fe-coproporphyrin III + 2 H+ <=> Coproporphyrin III + Fe2+ (R11329, EC 4.99.1.9). Catalysed by protoporphyrin/coproporphyrin ferrochelatase: EIB73_13280.
* (2S,3R)-3-Hydroxybutane-1,2,3-tricarboxylate <=> Succinate. (2S,3R)-3-Hydroxybutane-1,2,3-tricarboxylate <=> Pyruvate + Succinate (R00409, EC 4.1.3.30). Catalysed by isocitrate/methylisocitrate lyase: aceA.
* L-Leucine <=> 4-Methyl-2-oxopentanoate. L-Leucine + 2-Oxoglutarate <=> 4-Methyl-2-oxopentanoate + L-Glutamate (R01090, EC 2.6.1.42). Catalysed by branched-chain amino acid aminotransferase: EIB73_02535, EIB73_09925.
* 4-Methyl-2-oxopentanoate + Thiamin diphosphate <=> 3-Methyl-1-hydroxybutyl-ThPP + CO2 (R07601, EC 1.2.4.4). Catalysed by 2-oxoisovalerate dehydrogenase E1 component: EIB73_02750.
* 3-Methyl-1-hydroxybutyl-ThPP + Enzyme N6-(lipoyl)lysine <=> [Dihydrolipoyllysine-residue (2-methylpropanoyl)transferase] S-(3-methylbutanoyl)dihydrolipoyllysine + Thiamin diphosphate (R07602, EC 1.2.4.4). Catalysed by 2-oxoisovalerate dehydrogenase E1 component: EIB73_02750.
* 3-Methylcrotonyl-CoA <=> 3-Methylglutaconyl-CoA. ATP + 3-Methylcrotonyl-CoA + HCO3- <=> ADP + Orthophosphate + 3-Methylglutaconyl-CoA (R04138, EC 6.4.1.4). Catalysed by 3-methylcrotonyl-CoA carboxylase beta subunit: EIB73_06830.
* (S)-3-Hydroxy-3-methylglutaryl-CoA <=> Acetoacetate. (S)-3-Hydroxy-3-methylglutaryl-CoA <=> Acetyl-CoA + Acetoacetate (R01360, EC 4.1.3.4). Catalysed by hydroxymethylglutaryl-CoA lyase: EIB73_11240.
* Coenzyme M 7-mercaptoheptanoylthreonine-phosphate heterodisulfide <=> Coenzyme B + Coenzyme M. Coenzyme M 7-mercaptoheptanoylthreonine-phosphate heterodisulfide + Dihydromethanophenazine <=> Coenzyme B + Coenzyme M + Methanophenazine (R04540, EC 1.8.98.1). Catalysed by heterodisulfide reductase subunit D: EIB73_11365.
* N-Acetyl-L-glutamate 5-semialdehyde <=> N-Acetylornithine. N-Acetylornithine + 2-Oxoglutarate <=> N-Acetyl-L-glutamate 5-semialdehyde + L-Glutamate (R02283, EC 2.6.1.11). Catalysed by acetylornithine/N-succinyldiaminopimelate aminotransferase: EIB73_05280.
* Anthraniloyl-CoA <=> 2-Methylquinolin-4-ol. Anthraniloyl-CoA + 2 Malonyl-CoA <=> 2-Methylquinolin-4-ol + 3 CO2 + 3 CoA (R12049, EC 2.3.1.-). Catalysed by acyl carrier protein: EIB73_04520, EIB73_08980.
* Indoleglycerol phosphate <=> Indole. Indoleglycerol phosphate <=> Indole + D-Glyceraldehyde 3-phosphate (R02340, EC 4.2.1.20). Catalysed by tryptophan synthase alpha chain: EIB73_01925; tryptophan synthase beta chain: trpB.
* Acetate <=> Acetyl-CoA. ATP + Acetate + CoA <=> AMP + Diphosphate + Acetyl-CoA (R00235, EC 6.2.1.1). Catalysed by acetyl-CoA synthetase: acs (EIB73_04485).
* 2-Oxo-3-hydroxy-4-phosphobutanoate <=> O-Phospho-4-hydroxy-L-threonine. O-Phospho-4-hydroxy-L-threonine + 2-Oxoglutarate <=> 2-Oxo-3-hydroxy-4-phosphobutanoate + L-Glutamate (R05085, EC 2.6.1.52). Catalysed by phosphoserine aminotransferase: serC.
* 3-Amino-2-oxopropyl phosphate <=> Pyridoxine phosphate. 3-Amino-2-oxopropyl phosphate + 1-Deoxy-D-xylulose 5-phosphate <=> Pyridoxine phosphate + Orthophosphate + 2 H2O (R05838, EC 2.6.99.2). Catalysed by pyridoxine 5-phosphate synthase: EIB73_13875.
* Pyridoxine phosphate <=> Pyridoxal phosphate. Pyridoxine phosphate + Oxygen <=> Hydrogen peroxide + Pyridoxal phosphate (R00278, EC 1.4.3.5). Catalysed by pyridoxamine 5'-phosphate oxidase: pdxH (EIB73_05255).
* IMP <=> Inosine. IMP + H2O <=> Inosine + Orthophosphate (R01126, EC 3.1.3.5). Catalysed by 5'-nucleotidase: EIB73_00610, EIB73_14395; 5'/3'-nucleotidase: surE.
* AMP <=> Adenosine. AMP + H2O <=> Adenosine + Orthophosphate (R00183, EC 3.1.3.5). Catalysed by 5'-nucleotidase: EIB73_00610, EIB73_14395; 5'/3'-nucleotidase: surE.
* Inosine <=> Hypoxanthine. Inosine + Orthophosphate <=> Hypoxanthine + alpha-D-Ribose 1-phosphate (R01863, EC 2.4.2.1). Catalysed by purine-nucleoside phosphorylase: EIB73_07825; purine-nucleoside phosphorylase: deoD.
* Thiamin monophosphate <=> Thiamine. Thiamin monophosphate + H2O <=> Thiamine + Orthophosphate (R02135, EC 3.1.3.100). Catalysed by ribosome biogenesis GTPase / thiamine phosphate phosphatase: rsgA (EIB73_02485).
* Thiamine <=> Thiamin diphosphate. ATP + Thiamine <=> AMP + Thiamin diphosphate (R00619, EC 2.7.6.2). Catalysed by thiamine pyrophosphokinase: EIB73_08820.
* 2-trans,6-trans-Farnesal <=> Farnesoic acid. 2-trans,6-trans-Farnesal + NAD+ + H2O <=> Farnesoic acid + NADH + H+ (R08146, EC 1.2.1.3). Catalysed by aldehyde dehydrogenase (NAD+): EIB73_00960, EIB73_14005.
* L-Glutamine <=> Carbamoyl phosphate. 2 ATP + L-Glutamine + HCO3- + H2O <=> 2 ADP + Orthophosphate + L-Glutamate + Carbamoyl phosphate (R00575, EC 6.3.5.5). Catalysed by carbamoyl-phosphate synthase large subunit: EIB73_04420; carbamoyl-phosphate synthase small subunit: EIB73_04430.
* Carbamoyl phosphate <=> N-Carbamoyl-L-aspartate. Carbamoyl phosphate + L-Aspartate <=> Orthophosphate + N-Carbamoyl-L-aspartate (R01397, EC 2.1.3.2). Catalysed by aspartate carbamoyltransferase catalytic subunit: EIB73_04435.
* N-Carbamoyl-L-aspartate <=> (S)-Dihydroorotate. (S)-Dihydroorotate + H2O <=> N-Carbamoyl-L-aspartate (R01993, EC 3.5.2.3). Catalysed by dihydroorotase: EIB73_11825.
* (S)-Dihydroorotate <=> Orotate. (S)-Dihydroorotate + Quinone <=> Orotate + Hydroquinone (R01868, EC 1.3.5.2). Catalysed by dihydroorotate dehydrogenase: EIB73_10935.
* Orotate + 5-Phospho-alpha-D-ribose 1-diphosphate <=> Orotidine 5'-phosphate. Orotidine 5'-phosphate + Diphosphate <=> Orotate + 5-Phospho-alpha-D-ribose 1-diphosphate (R01870, EC 2.4.2.10). Catalysed by uridine monophosphate synthetase: EIB73_05130.
* Orotidine 5'-phosphate <=> UMP. Orotidine 5'-phosphate <=> UMP + CO2 (R00965, EC 4.1.1.23). Catalysed by uridine monophosphate synthetase: EIB73_05130.
* Dethiobiotin <=> Biotin. Dethiobiotin + Sulfur donor + 2 S-Adenosyl-L-methionine + 2 e- + 2 H+ <=> Biotin + 2 L-Methionine + 2 5'-Deoxyadenosine (R01078, EC 2.8.1.6). Catalysed by biotin synthase: bioB (EIB73_04105).
* 5-Hydroxyisourate <=> 5-Hydroxy-2-oxo-4-ureido-2,5-dihydro-1H-imidazole-5-carboxylate. 5-Hydroxyisourate + H2O <=> 5-Hydroxy-2-oxo-4-ureido-2,5-dihydro-1H-imidazole-5-carboxylate (R06601, EC 3.5.2.17). Catalysed by 5-hydroxyisourate hydrolase: uraH (EIB73_05495).
* Starch <=> Maltodextrin. Starch + n H2O <=> (n+1) Maltodextrin (R11261, EC 3.2.1.68). Catalysed by isoamylase: EIB73_05470.
* L-Threonine <=> 2-Oxobutanoate. L-Threonine <=> 2-Oxobutanoate + Ammonia (R00996, EC 4.3.1.19). Catalysed by threonine dehydratase: ilvA (EIB73_09900).
* 7,8-Dihydroneopterin 3'-triphosphate <=> 6-Pyruvoyltetrahydropterin. 7,8-Dihydroneopterin 3'-triphosphate <=> 6-Pyruvoyltetrahydropterin + Triphosphate (R04286, EC 4.2.3.12). Catalysed by 6-pyruvoyltetrahydropterin/6-carboxytetrahydropterin synthase: EIB73_05505.
* Ammonia <=> L-Glutamine. ATP + L-Glutamate + Ammonia <=> ADP + Orthophosphate + L-Glutamine (R00253, EC 6.3.1.2). Catalysed by glutamine synthetase: EIB73_10625.
* (2R)-3-Sulfolactate <=> 3-Sulfopyruvate. (2R)-3-Sulfolactate + NAD+ <=> 3-Sulfopyruvate + NADH + H+ (R07136, EC 1.1.1.37). Catalysed by malate dehydrogenase: EIB73_07165.
* L-Serine <=> Pyruvate. L-Serine <=> Pyruvate + Ammonia (R00220, EC 4.3.1.17, 4.3.1.19). Catalysed by L-serine dehydratase: EIB73_02015; threonine dehydratase: ilvA.
* 3-Aminopropanal <=> beta-Alanine. 3-Aminopropanal + NAD+ + H2O <=> beta-Alanine + NADH + H+ (R00904, EC 1.2.1.3). Catalysed by aldehyde dehydrogenase (NAD+): EIB73_00960, EIB73_14005.
* L-Glutamate + L-Cysteine <=> gamma-L-Glutamyl-L-cysteine. ATP + L-Glutamate + L-Cysteine <=> ADP + Orthophosphate + gamma-L-Glutamyl-L-cysteine (R00894, EC 6.3.2.2). Catalysed by glutamate---cysteine ligase / carboxylate-amine ligase: EIB73_02790.
* L-Histidine <=> Hercynine. L-Histidine + 3 S-Adenosyl-L-methionine + H+ <=> Hercynine + 3 S-Adenosyl-L-homocysteine (R01169, EC 2.1.1.44). Catalysed by L-histidine Nalpha-methyltransferase: EIB73_10320.
* Decaprenol phosphate + UDP-N-acetyl-D-glucosamine <=> GlcNAc-pyrophosphoryldecaprenol. UDP-N-acetyl-D-glucosamine + Decaprenol phosphate <=> UMP + GlcNAc-pyrophosphoryldecaprenol (R12075, EC 2.7.8.35). Catalysed by UDP-GlcNAc:undecaprenyl-phosphate/decaprenyl-phosphate GlcNAc-1-phosphate transferase: EIB73_11655.
* (S)-Malate <=> Pyruvate + CO2. (S)-Malate + NADP+ <=> Pyruvate + CO2 + NADPH + H+ (R00216, EC 1.1.1.40). Catalysed by malate dehydrogenase (oxaloacetate-decarboxylating)(NADP+): EIB73_12975.
* Sulfate <=> Adenylyl sulfate. ATP + Sulfate <=> Diphosphate + Adenylyl sulfate (R00529, EC 2.7.7.4). Catalysed by sulfate adenylyltransferase subunit 1: EIB73_01040; sulfate adenylyltransferase subunit 2: cysD (EIB73_01045).
* 3'-Phosphoadenylyl sulfate <=> Sulfite. Thioredoxin + 3'-Phosphoadenylyl sulfate <=> Thioredoxin disulfide + Sulfite + Adenosine 3',5'-bisphosphate (R02021, EC 1.8.4.8). Catalysed by phosphoadenosine phosphosulfate reductase: EIB73_01050.
* UDP-alpha-D-galactose <=> UDP-glucose. UDP-glucose <=> UDP-alpha-D-galactose (R00291, EC 5.1.3.2). Catalysed by UDP-glucose 4-epimerase: galE (EIB73_00445).
* 1-Acyl-sn-glycerol 3-phosphate <=> Phosphatidate. Phosphatidate + CoA <=> 1-Acyl-sn-glycerol 3-phosphate + Acyl-CoA (R02241, EC 2.3.1.51). Catalysed by 1-acyl-sn-glycerol-3-phosphate acyltransferase: EIB73_07505.
* 2,5-Dioxopentanoate <=> 2-Oxoglutarate. 2,5-Dioxopentanoate + NADP+ + H2O <=> 2-Oxoglutarate + NADPH + H+ (R00264, EC 1.2.1.3). Catalysed by aldehyde dehydrogenase (NAD+): EIB73_00960, EIB73_14005.
* Canthaxanthin <=> Phoenicoxanthin. Canthaxanthin + 2 Reduced ferredoxin + H+ + Oxygen <=> Phoenicoxanthin + 2 Oxidized ferredoxin + H2O (R07568, EC 1.14.15.24). Catalysed by beta-carotene 3-hydroxylase: EIB73_01780.
* Phoenicoxanthin <=> Astaxanthin. Phoenicoxanthin + 2 Reduced ferredoxin + H+ + Oxygen <=> Astaxanthin + 2 Oxidized ferredoxin + H2O (R07572, EC 1.14.15.24). Catalysed by beta-carotene 3-hydroxylase: EIB73_01780.
* dTDP-4-oxo-6-deoxy-D-glucose <=> dTDP-4-amino-4,6-dideoxy-D-galactose. dTDP-4-amino-4,6-dideoxy-D-galactose + 2-Oxoglutarate <=> dTDP-4-oxo-6-deoxy-D-glucose + L-Glutamate (R04438, EC 2.6.1.59). Catalysed by dTDP-4-amino-4,6-dideoxygalactose transaminase: EIB73_09140.
* Phenylpyruvate <=> L-Phenylalanine. L-Phenylalanine + 2-Oxoglutarate <=> Phenylpyruvate + L-Glutamate (R00694, EC 2.6.1.1, 2.6.1.9). Catalysed by aspartate aminotransferase: EIB73_02255, EIB73_02565, EIB73_07760; histidinol-phosphate aminotransferase: hisC.
* Succinate semialdehyde <=> Succinate. Succinate semialdehyde + NAD+ + H2O <=> Succinate + NADH + H+ (R00713, EC 1.2.1.16). Catalysed by succinate-semialdehyde dehydrogenase / glutarate-semialdehyde dehydrogenase: EIB73_03835, EIB73_06955.
* Succinate semialdehyde <=> Succinate. Succinate semialdehyde + NADP+ + H2O <=> Succinate + NADPH + H+ (R00714, EC 1.2.1.16, 1.2.1.79). Catalysed by succinate-semialdehyde dehydrogenase / glutarate-semialdehyde dehydrogenase: EIB73_03835, EIB73_06955.
* alpha-D-Glucose 6-phosphate <=> D-Glucose 1-phosphate. D-Glucose 1-phosphate <=> alpha-D-Glucose 6-phosphate (R00959, EC 5.4.2.2). Catalysed by phosphoglucomutase: EIB73_02230.
* L-Ornithine <=> D-Ornithine (R00672, EC 5.1.1.12). Catalysed by ornithine racemase: EIB73_01565.
* L-Glutamate 5-semialdehyde <=> L-Glutamate. L-Glutamate 5-semialdehyde + NADP+ + H2O <=> L-Glutamate + NADPH + H+ (R13148, EC 1.2.1.88). Catalysed by 1-pyrroline-5-carboxylate dehydrogenase: pruA (EIB73_09515).
* Hexadecanoic acid <=> Palmitoyl-CoA. ATP + Hexadecanoic acid + CoA <=> AMP + Palmitoyl-CoA + Diphosphate (R01280, EC 6.2.1.3). Catalysed by long-chain-fatty-acid---CoA ligase: EIB73_03305, EIB73_13890.
* Ubiquinone + NADH + H+ => Ubiquinol + NAD+. Ubiquinone + NADH + H+ + 4 H+ <=> Ubiquinol + NAD+ + 4 H+ (R11945, EC 7.1.1.2). Catalysed by NADH-quinone oxidoreductase subunit A: EIB73_04945; NADH-quinone oxidoreductase subunit B: EIB73_04950; NADH-quinone oxidoreductase subunit C: EIB73_04955; NADH-quinone oxidoreductase subunit D: EIB73_04960; NADH-quinone oxidoreductase subunit E: EIB73_04965; NADH-quinone oxidoreductase subunit F: nuoF (EIB73_04970); NADH-quinone oxidoreductase subunit G: EIB73_04980; NADH-quinone oxidoreductase subunit H: nuoH (EIB73_04985); NADH-quinone oxidoreductase subunit I: EIB73_04990; NADH-quinone oxidoreductase subunit J: EIB73_04995; NADH-quinone oxidoreductase subunit K: nuoK (EIB73_05000); NADH-quinone oxidoreductase subunit L: EIB73_05005; NADH-quinone oxidoreductase subunit M: EIB73_05010.
* D-Ribose 5-phosphate <=> 5-Phospho-alpha-D-ribose 1-diphosphate. ATP + D-Ribose 5-phosphate <=> AMP + 5-Phospho-alpha-D-ribose 1-diphosphate (R01049, EC 2.7.6.1). Catalysed by ribose-phosphate pyrophosphokinase: EIB73_10575.
* 2-Oxoadipate <=> Glutaryl-CoA. 2-Oxoadipate + CoA + NAD+ <=> Glutaryl-CoA + CO2 + NADH + H+ (R01933, EC 1.2.1.-). Catalysed by dihydrolipoyl dehydrogenase: lpdA; 2-oxoglutarate dehydrogenase E2 component (dihydrolipoamide succinyltransferase): odhB, EIB73_01945.
* Malonyl-[acyl-carrier protein] + Hexadecanoyl-[acp] <=> 3-Oxostearoyl-[acp]. Hexadecanoyl-[acp] + Malonyl-[acyl-carrier protein] <=> 3-Oxostearoyl-[acp] + Acyl-carrier protein + CO2 (R07762, EC 2.3.1.179, 2.3.1.41). Catalysed by 3-oxoacyl-[acyl-carrier-protein] synthase I: EIB73_04515; 3-oxoacyl-[acyl-carrier-protein] synthase II: fabF.
* 3-Oxostearoyl-[acp] <=> (3R)-3-Hydroxyoctadecanoyl-[acyl-carrier protein]. 3-Oxostearoyl-[acp] + NADPH + H+ <=> (3R)-3-Hydroxyoctadecanoyl-[acyl-carrier protein] + NADP+ (R07763, EC 1.1.1.100). Catalysed by 3-oxoacyl-[acyl-carrier protein] reductase: EIB73_01825, fabG.
* (3R)-3-Hydroxyoctadecanoyl-[acyl-carrier protein] <=> (2E)-Octadecenoyl-[acp]. (3R)-3-Hydroxyoctadecanoyl-[acyl-carrier protein] <=> (2E)-Octadecenoyl-[acp] + H2O (R07764, EC 2.3.1.-, 4.2.1.-). Catalysed by 3-hydroxyacyl-[acyl-carrier-protein] dehydratase: EIB73_04510.
* (2E)-Octadecenoyl-[acp] <=> Octadecanoyl-[acyl-carrier protein]. (2E)-Octadecenoyl-[acp] + NADH + H+ <=> Octadecanoyl-[acyl-carrier protein] + NAD+ (R07765, EC 1.3.1.9). Catalysed by enoyl-[acyl-carrier protein] reductase I: EIB73_09495; enoyl-[acyl-carrier protein] reductase II: EIB73_05905.
* Octanoic acid <=> [Lipoyl-carrier protein E2]-N6-octanoyl-L-lysine. ATP + Octanoic acid + Lipoyl-carrier protein E2 <=> [Lipoyl-carrier protein E2]-N6-octanoyl-L-lysine + AMP + Diphosphate (R12429, EC 6.3.1.20). Catalysed by lipoate---protein ligase: EIB73_13525.
* Links beta-Carotene and Zeaxanthin. beta-Carotene + 4 Reduced ferredoxin + 2 H+ + 2 Oxygen <=> Zeaxanthin + 4 Oxidized ferredoxin + 2 H2O (R09747, EC 1.14.15.24). Catalysed by beta-carotene 3-hydroxylase: EIB73_01780.

Name of this pathway: Metabolic pathways - Kaistella carnis
KEGG pathway ccas01100
